One subsystem of Clostridium difficile R20291 (csbl/Jenior_CdifficileGENRE_2021), a genome-scale metabolic model of Clostridioides difficile R20291: 7 reactions and 13 genes.
The model file names no subsystems; reactions are grouped by the subsystem or pathway that their identifiers have in BiGG, VMH, KEGG or MetaCyc, so a group may be only a fragment of its pathway.

- deoxyribose-1-phosphate <=> deoxyribose-5-phosphate in the cytosol. 2-Deoxy-D-ribose 1-phosphate 1,5-phosphomutase (EC 5.4.2.7), encoded by 645463.3.peg.1128.
- deoxyribose-5-phosphate <=> Acetaldehyde + Glyceraldehyde3-phosphate in the cytosol. 2-deoxy-D-ribose-5-phosphate acetaldehyde-lyase (D-glyceraldehyde-3-phosphate-forming) (EC 4.1.2.4), encoded by 645463.3.peg.1428.
- Glyceraldehyde3-phosphate + Sedoheptulose7-phosphate <=> D-fructose-6-phosphate + D-Erythrose4-phosphate in the cytosol. sedoheptulose-7-phosphate:D-glyceraldehyde-3-phosphate glyceronetransferase (EC 2.2.1.2), encoded by 645463.3.peg.2158 or 645463.3.peg.2366 or 645463.3.peg.3111.
- Glyceraldehyde3-phosphate + Sedoheptulose7-phosphate <=> ribose-5-phosphate + D-Xylulose5-phosphate in the cytosol. Sedoheptulose-7-phosphate:D-glyceraldehyde-3-phosphate glycolaldehyde transferase (EC 2.2.1.1), encoded by (645463.3.peg.3499 or 645463.3.peg.2359) and (645463.3.peg.2358 or 645463.3.peg.3498).
- Ribose 1-phosphate <=> ribose-5-phosphate in the cytosol. D-Ribose 1,5-phosphomutase (EC 5.4.2.2, 5.4.2.7), no gene assigned.
- ribose-5-phosphate <=> D-Ribulose5-phosphate in the cytosol. D-ribose-5-phosphate aldose-ketose-isomerase (EC 5.3.1.6), no gene assigned.
- D-Ribulose5-phosphate <=> D-Xylulose5-phosphate in the cytosol. D-Ribulose-5-phosphate 3-epimerase (EC 5.1.3.1), encoded by 645463.3.peg.2356 or 645463.3.peg.2621 or 645463.3.peg.3114 or 645463.3.peg.239.

Genes: 645463.3.peg.2356, 645463.3.peg.2621, 645463.3.peg.3114, 645463.3.peg.239, 645463.3.peg.2158, 645463.3.peg.2366, 645463.3.peg.3111, 645463.3.peg.1128, 645463.3.peg.1428, 645463.3.peg.3499, 645463.3.peg.2359, 645463.3.peg.2358, 645463.3.peg.3498

Subsystem: Pentose phosphate pathway